Lactobacillus brevis strain TMW 1.2111 (Tjmoutinho/Lactobacillus): Streptomycin biosynthesis
Organism: Levilactobacillus brevis
4 reactions and 6 genes.
The model file names no subsystems; reactions are grouped by the subsystem or pathway that their identifiers have in BiGG, VMH, KEGG or MetaCyc, so a group may be only a fragment of its pathway.

1. dTDPglucose 4,6-hydro-lyase, EC 4.2.1.46
   dTDPglucose -> H2O + dTDP-4-oxo-6-deoxy-D-glucose  (cytosol)
   Genes: 1580__SBML_DOTxSBML_DOT__peg_._1958 or 1580__SBML_DOTxSBML_DOT__peg_._1961

2. 1D-myo-Inositol 3-phosphate phosphohydrolase, EC 3.1.3.25
   H2O + Inositol 3-phosphate -> Phosphate + L-Inositol  (cytosol)
   Genes: 1580__SBML_DOTxSBML_DOT__peg_._1653

3. ATP:streptomycin 6-phosphotransferase, EC 2.7.1.72
   ATP + Streptomycin <-> ADP + Streptomycin 6-phosphate  (cytosol)
   Genes: 1580__SBML_DOTxSBML_DOT__peg_._1844 or 1580__SBML_DOTxSBML_DOT__peg_._2038

4. ATP:D-glucose 6-phosphotransferase, EC 2.7.1.1, 2.7.1.2
   ATP + D-Glucose <-> ADP + H+ + D-glucose-6-phosphate  (cytosol)
   Genes: 1580__SBML_DOTxSBML_DOT__peg_._1215

Genes: 1580__SBML_DOTxSBML_DOT__peg_._1958, 1580__SBML_DOTxSBML_DOT__peg_._1961, 1580__SBML_DOTxSBML_DOT__peg_._1653, 1580__SBML_DOTxSBML_DOT__peg_._1844, 1580__SBML_DOTxSBML_DOT__peg_._2038, 1580__SBML_DOTxSBML_DOT__peg_._1215